Propanoate metabolism in Salmonella enterica subsp enterica serovar Enteritidis str CDC 2010K 1457
Subsystem of AGORA2 Salmonella enterica subsp enterica serovar Enteritidis str CDC 2010K 1457, a genome-scale metabolic model of Salmonella enterica subsp enterica serovar Enteritidis str CDC 2010K 1457, version 2.01. It holds 11 reactions and 17 genes.

1. S Propane 1 2 diol dehydratase (12PPDSDH), EC 4.2.1.28
   (S)-propane-1,2-diol -> H2O + Propanal  (cytosol)
   Genes: SEEE1457_RS37675 or SEEE1457_RS37685 or SEEE1457_RS37680

2. Acetoacetyl Coenzyme A:Acetate Coa-Transferase (AACOAT), EC 6.2.1.16
   Acetoacetate + ATP + CoA -> Acetoacetyl-CoA + AMP + Diphosphate  (cytosol)
   Genes: unknown gene and SEEE1457_RS33835

3. 2-Oxobutanoate formate lyase (OBTFL), EC 2.3.1.54
   2-Oxobutanoate + CoA -> Formate + Propanoyl-CoA  (cytosol)
   Genes: (SEEE1457_RS32180 or SEEE1457_RS25325 or SEEE1457_RS25805 or SEEE1457_RS40465) or SEEE1457_RS25325

4. 2-Methylcitrate Synthase (MCITS), EC 2.3.3.5
   H2O + Oxaloacetate + Propanoyl-CoA -> 2-methylcitrate(3-) + CoA + H+  (cytosol)
   Genes: SEEE1457_RS29315

5. 2-methylcitrate dehydratase (MCITD), EC 4.2.1.79
   2-methylcitrate(3-) -> (Z)-but-2-ene-1,2,3-tricarboxylate + H2O  (cytosol)
   Genes: SEEE1457_RS29320

6. 2-methylisocitrate dehydratase (MICITD), EC 4.2.1.99
   (Z)-but-2-ene-1,2,3-tricarboxylate + H2O -> (2S,3R)-3-hydroxybutane-1,2,3-tricarboxylate  (cytosol)

7. methylisocitrate lyase (MCITL2), EC 4.1.3.30
   (2S,3R)-3-hydroxybutane-1,2,3-tricarboxylate <-> Pyruvate + Succinate  (cytosol)
   Genes: SEEE1457_RS29310

8. Phosphate acetyltransferase (PTA2), EC 2.3.1.8
   phosphate + Propanoyl-CoA -> CoA + Propanoyl phosphate  (cytosol)
   Genes: SEEE1457_RS28440

9. Propionate kinase (PPAKr), EC 2.7.2.1
   ADP + Propanoyl phosphate <-> ATP + Propionate  (cytosol)
   Genes: (SEEE1457_RS28445 or SEEE1457_RS25320) or SEEE1457_RS25320 or SEEE1457_RS37760

10. Acetate Coenzyme A Ligase (ADP-Forming) (ACCOAL), EC 6.2.1.13
   ATP + CoA + Propionate -> ADP + phosphate + Propanoyl-CoA  (cytosol)
   Genes: SEEE1457_RS29325 and SEEE1457_RS41455

11. Acetyl Coenzyme A Synthase (Propionate) (ACS2), EC 6.2.1.17
   ATP + CoA + Propionate -> AMP + Propanoyl-CoA + Diphosphate  (cytosol)
   Genes: SEEE1457_RS29325